1531.0 (lanl/friendlyNets): Glyoxylate and dicarboxylate metabolism
Organism: Enterocloster clostridioformis
8 reactions and 9 genes.
The model file names no subsystems; reactions are grouped by the subsystem or pathway that their identifiers have in BiGG, VMH, KEGG or MetaCyc, so a group may be only a fragment of its pathway.

1. (R)-Glycerate:NAD+ oxidoreductase, EC 1.1.1.60
   NAD + Glycerate <=> Tartronate semialdehyde + NADH + H+  (cytosol)
   Genes: QIX89780.1 or QIX92512.1

2. (R)-Glycerate:NADP+ oxidoreductase, EC 1.1.1.60
   NADP + Glycerate <=> NADPH + H+ + Tartronate semialdehyde  (cytosol)
   Genes: QIX89780.1 or QIX92512.1

3. (R,R)-tartrate hydro-lyase (oxaloacetate-forming), EC 4.2.1.32
   Tartrate => H2O + Oxaloacetate  (cytosol)
   Genes: QIX92012.1 or QIX92013.1

4. 4-hydroxy-2-oxoglutarate glyoxylate-lyase (pyruvate-forming), EC 4.1.3.16, 4.1.3.42
   4-Hydroxy-2-oxoglutarate <=> Pyruvate + Glyoxalate  (cytosol)
   Genes: QIX90062.1 and QIX90062.1

5. Glycolate:NADP+ oxidoreductase, EC 1.1.1.26, 1.1.1.79
   Glycolate + NADP <=> Glyoxalate + NADPH + H+  (cytosol)
   Genes: QIX92916.1 or QIX92916.1

6. Glycolate:NAD+ oxidoreductase, EC 1.1.1.26, 1.1.1.29, 1.1.99.14
   NAD + Glycolate <=> NADH + Glyoxalate + H+  (cytosol)
   Genes: QIX92916.1

7. Formate:NAD+ oxidoreductase, EC 1.17.1.9, 1.2.1.2
   NAD + Formate => NADH + CO2  (cytosol)
   Genes: QIX93951.1

8. 2-Phosphoglycolate phosphohydrolase, EC 3.1.3.18
   2-Phosphoglycolate + H2O => Phosphate + Glycolate  (cytosol)
   Genes: QIX90417.1 or QIX90118.1